Pathway: Microbial metabolism in diverse environments - Cereibacter sphaeroides ATCC 17029 (part 2 of 2)
KEGG pathway rsh01120
Organism: Cereibacter sphaeroides ATCC 17029 (Prokaryotes > Bacteria > Alphaproteobacteria > Cereibacter)
Projected from a reference pathway through KEGG orthologs, so not all of it need apply to this organism.

[Further reactions]
Acetaldehyde <=> Acetate. Acetaldehyde + NAD+ + H2O <=> Acetate + NADH + H+ (R00710, EC 1.2.1.3). Catalysed by aldehyde dehydrogenase (NAD+): Rsph17029_0157, Rsph17029_1032, Rsph17029_3472.
Acetylene <=> Ethylene. Acetylene + Reduced ferredoxin + 2 H+ + ATP + H2O <=> Ethylene + Oxidized ferredoxin + ADP + Orthophosphate (R05496, EC 1.18.6.1). Catalysed by nitrogenase molybdenum-iron protein alpha chain: Rsph17029_2191; nitrogenase iron protein NifH: Rsph17029_2192; nitrogenase molybdenum-iron protein beta chain: Rsph17029_2190.
Glycolate <=> Glyoxylate. Glycolate + NADP+ <=> Glyoxylate + NADPH + H+ (R00465, EC 1.1.1.79). Catalysed by glyoxylate/hydroxypyruvate reductase: Rsph17029_3087.
Glycolate <=> Glyoxylate. Glycolate + Oxygen <=> Glyoxylate + Hydrogen peroxide (R00475, EC 1.1.3.15). Catalysed by glycolate dehydrogenase FAD-linked subunit: Rsph17029_2680; glycolate dehydrogenase FAD-binding subunit: Rsph17029_2679; glycolate dehydrogenase iron-sulfur subunit: Rsph17029_2678.
Glycolate <=> Glyoxylate. Glycolate + Acceptor <=> Glyoxylate + Reduced acceptor (R00476, EC 1.1.99.14). Catalysed by glycolate dehydrogenase FAD-linked subunit: Rsph17029_2680; glycolate dehydrogenase FAD-binding subunit: Rsph17029_2679; glycolate dehydrogenase iron-sulfur subunit: Rsph17029_2678.
Glycolate <=> Glyoxylate. Glycolate + NAD+ <=> Glyoxylate + NADH + H+ (R00717, EC 1.1.1.26). Catalysed by glyoxylate reductase: Rsph17029_0987.
Succinate <=> Succinyl-CoA. Succinyl-CoA + Acetate <=> Acetyl-CoA + Succinate (R10343, EC 2.8.3.18). Catalysed by succinyl-CoA:acetate CoA-transferase: Rsph17029_1658.
(S)-Malate <=> Glyoxylate. (S)-Malate + CoA <=> Acetyl-CoA + H2O + Glyoxylate (R00472, EC 2.3.3.9). Catalysed by malate synthase: Rsph17029_0690.
Pyruvate <=> Phosphoenolpyruvate. ATP + Pyruvate <=> ADP + Phosphoenolpyruvate (R00200, EC 2.7.1.40). Catalysed by pyruvate kinase: Rsph17029_0412, Rsph17029_0497.
Pyruvate <=> Acetyl-CoA. Pyruvate + CoA + NAD+ <=> Acetyl-CoA + CO2 + NADH + H+ (R00209, EC 1.2.1.104). Catalysed by pyruvate dehydrogenase E1 component subunit alpha: Rsph17029_1149; pyruvate dehydrogenase E1 component subunit beta: Rsph17029_1148; dihydrolipoyl dehydrogenase: Rsph17029_1614, Rsph17029_2622; pyruvate dehydrogenase E2 component (dihydrolipoyllysine-residue acetyltransferase): Rsph17029_1147.
Pyruvate + Succinate semialdehyde <=> 2,4-Dihydroxyhept-2-enedioate. Succinate semialdehyde + Pyruvate <=> 2,4-Dihydroxyhept-2-enedioate (R01647, EC 4.1.2.52). Catalysed by 4-hydroxy-2-oxoheptanedioate aldolase: Rsph17029_3396.
Succinate semialdehyde <=> Succinate. Succinate semialdehyde + NAD+ + H2O <=> Succinate + NADH + H+ (R00713, EC 1.2.1.16). Catalysed by succinate-semialdehyde dehydrogenase / glutarate-semialdehyde dehydrogenase: Rsph17029_2672.
Succinate semialdehyde <=> Succinate. Succinate semialdehyde + NADP+ + H2O <=> Succinate + NADPH + H+ (R00714, EC 1.2.1.16, 1.2.1.79). Catalysed by succinate-semialdehyde dehydrogenase / glutarate-semialdehyde dehydrogenase: Rsph17029_2672.
(S)-3-Hydroxybutanoyl-CoA <=> Acetoacetyl-CoA. (S)-3-Hydroxybutanoyl-CoA + NADP+ <=> Acetoacetyl-CoA + NADPH + H+ (R01976, EC 1.1.1.157). Catalysed by 3-hydroxybutyryl-CoA dehydrogenase: Rsph17029_0321, Rsph17029_3650.
L-Glutamate <=> L-Glutamine. 2 L-Glutamate + NADP+ <=> L-Glutamine + 2-Oxoglutarate + NADPH + H+ (R00114, EC 1.4.1.13). Catalysed by glutamate synthase (NADPH) large chain: Rsph17029_2807; glutamate synthase (NADPH) small chain: Rsph17029_2810.
L-Glutamate <=> 2-Oxoglutarate. L-Glutamate + NAD+ + H2O <=> 2-Oxoglutarate + Ammonia + NADH + H+ (R00243, EC 1.4.1.3). Catalysed by glutamate dehydrogenase (NAD(P)+): Rsph17029_2051.
2-Oxoglutarate <=> Succinyl-CoA. 2-Oxoglutarate + CoA + NAD+ <=> Succinyl-CoA + CO2 + NADH + H+ (R08549, EC 1.2.1.105). Catalysed by 2-oxoglutarate dehydrogenase E1 component: Rsph17029_2625; dihydrolipoyl dehydrogenase: Rsph17029_1614, Rsph17029_2622; 2-oxoglutarate dehydrogenase E2 component (dihydrolipoamide succinyltransferase): Rsph17029_2624.
4-Aminobutanoate <=> Succinate semialdehyde. 4-Aminobutanoate + 2-Oxoglutarate <=> Succinate semialdehyde + L-Glutamate (R01648, EC 2.6.1.19). Catalysed by 4-aminobutyrate aminotransferase: Rsph17029_0848.
4-Aminobutanoate <=> Succinate semialdehyde. 4-Aminobutanoate + Pyruvate <=> Succinate semialdehyde + L-Alanine (R10178, EC 2.6.1.96). Catalysed by 4-aminobutyrate---pyruvate transaminase: Rsph17029_3993.
L-Glutamate <=> L-Glutamyl-tRNA(Glu). tRNA(Glu) + L-Glutamate + ATP <=> L-Glutamyl-tRNA(Glu) + Diphosphate + AMP (R05578, EC 6.1.1.17). Catalysed by glutamyl-tRNA synthetase: Rsph17029_0705, Rsph17029_2455.
(S)-4-Amino-5-oxopentanoate <=> 5-Aminolevulinate. 5-Aminolevulinate <=> (S)-4-Amino-5-oxopentanoate (R02272, EC 5.4.3.8). Catalysed by glutamate-1-semialdehyde 2,1-aminomutase: Rsph17029_0220.
5-Aminolevulinate <=> Porphobilinogen. 2 5-Aminolevulinate <=> Porphobilinogen + 2 H2O (R00036, EC 4.2.1.24). Catalysed by porphobilinogen synthase: Rsph17029_1445.
Porphobilinogen <=> Hydroxymethylbilane. 4 Porphobilinogen + H2O <=> Hydroxymethylbilane + 4 Ammonia (R00084, EC 2.5.1.61). Catalysed by hydroxymethylbilane synthase: Rsph17029_2334.
Hydroxymethylbilane <=> Uroporphyrinogen III. Hydroxymethylbilane <=> Uroporphyrinogen III + H2O (R03165, EC 4.2.1.75). Catalysed by uroporphyrinogen-III synthase: Rsph17029_0160.
Uroporphyrinogen III <=> Precorrin 2. 2 S-Adenosyl-L-methionine + Uroporphyrinogen III <=> 2 S-Adenosyl-L-homocysteine + Precorrin 2 (R03194, EC 2.1.1.107). Catalysed by uroporphyrin-III C-methyltransferase: Rsph17029_0595, Rsph17029_1476.
3-Phospho-D-glycerate <=> 3-Phosphonooxypyruvate. 3-Phospho-D-glycerate + NAD+ <=> 3-Phosphonooxypyruvate + NADH + H+ (R01513, EC 1.1.1.95). Catalysed by D-3-phosphoglycerate dehydrogenase / 2-oxoglutarate reductase: Rsph17029_0020, Rsph17029_3052, Rsph17029_3092.
D-Ribose 5-phosphate <=> 5-Phospho-alpha-D-ribose 1-diphosphate. ATP + D-Ribose 5-phosphate <=> AMP + 5-Phospho-alpha-D-ribose 1-diphosphate (R01049, EC 2.7.6.1). Catalysed by ribose-phosphate pyrophosphokinase: Rsph17029_0976.
D-Lysine <=> 6-Amino-2-oxohexanoate. D-Lysine + 2-Oxo acid <=> 6-Amino-2-oxohexanoate + D-Amino acid (R02851, EC 2.6.1.21). Catalysed by D-alanine transaminase: Rsph17029_0414, Rsph17029_3100.
L-Serine <=> O-Acetyl-L-serine. L-Serine + Acetyl-CoA <=> O-Acetyl-L-serine + CoA (R00586, EC 2.3.1.30). Catalysed by serine O-acetyltransferase: Rsph17029_1146, Rsph17029_3788.
Hydrogen sulfide + O-Acetyl-L-serine <=> Acetate + L-Cysteine. O-Acetyl-L-serine + Hydrogen sulfide <=> L-Cysteine + Acetate (R00897, EC 2.5.1.47). Catalysed by cysteine synthase: Rsph17029_0821, Rsph17029_2771.
L-Serine <=> 5,10-Methylenetetrahydromethanopterin. L-Serine + 5,6,7,8-Tetrahydromethanopterin <=> 5,10-Methylenetetrahydromethanopterin + Glycine + H2O (R09099, EC 2.1.2.1). Catalysed by glycine hydroxymethyltransferase: Rsph17029_2481.
2-Phospho-D-glycerate <=> 3-Phospho-D-glycerate (R01518, EC 5.4.2.12). Catalysed by 2,3-bisphosphoglycerate-independent phosphoglycerate mutase: Rsph17029_2593.
alpha-D-Glucose 6-phosphate <=> beta-D-Fructose 6-phosphate (R02740, EC 5.3.1.9). Catalysed by glucose-6-phosphate isomerase: Rsph17029_1394.
3-Fumarylpyruvate <=> Fumarate + Pyruvate. 3-Fumarylpyruvate + H2O <=> Fumarate + Pyruvate (R01085, EC 3.7.1.20). Catalysed by fumarylpyruvate hydrolase: Rsph17029_0213, Rsph17029_3907.
4-Hydroxybenzoate <=> Phenol. 4-Hydroxybenzoate <=> Phenol + CO2 (R01238, EC 4.1.1.61). Catalysed by flavin prenyltransferase: Rsph17029_2120.
Formate <=> CO2. Formate + NAD+ <=> H+ + CO2 + NADH (R00519, EC 1.17.1.9). Catalysed by formate dehydrogenase major subunit: Rsph17029_2741; formate dehydrogenase iron-sulfur subunit: Rsph17029_2740; formate dehydrogenase subunit delta: Rsph17029_2743; formate dehydrogenase subunit gamma: Rsph17029_2739.
2,3-Dihydroxytoluene <=> 2-Hydroxy-6-keto-2,4-heptadienoate. 2,3-Dihydroxytoluene + Oxygen <=> 2-Hydroxy-6-keto-2,4-heptadienoate (R04089, EC 1.13.11.2). Catalysed by catechol 2,3-dioxygenase: Rsph17029_3747; catechol 2,3-dioxygenase: Rsph17029_0892.
Formaldehyde <=> S-(Hydroxymethyl)glutathione. Glutathione + Formaldehyde <=> S-(Hydroxymethyl)glutathione (R06982, EC 4.4.1.22). Catalysed by S-(hydroxymethyl)glutathione synthase: Rsph17029_1233.
S-(Hydroxymethyl)glutathione <=> S-Formylglutathione. S-(Hydroxymethyl)glutathione + NAD+ <=> S-Formylglutathione + NADH + H+ (R06983, EC 1.1.1.284). Catalysed by S-(hydroxymethyl)glutathione dehydrogenase / alcohol dehydrogenase: Rsph17029_1234.
S-Formylglutathione <=> Formate. S-Formylglutathione + H2O <=> Formate + Glutathione (R00527, EC 3.1.2.12). Catalysed by S-formylglutathione hydrolase: Rsph17029_2511.
2-Dehydro-3-deoxy-D-gluconate <=> (4S)-4,6-Dihydroxy-2,5-dioxohexanoate. 2-Dehydro-3-deoxy-D-gluconate + NAD+ <=> (4S)-4,6-Dihydroxy-2,5-dioxohexanoate + NADH + H+ (R01542, EC 1.1.1.127). Catalysed by 2-dehydro-3-deoxy-D-gluconate 5-dehydrogenase: Rsph17029_2133.
L-Aspartate 4-semialdehyde <=> (2S,4S)-4-Hydroxy-2,3,4,5-tetrahydrodipicolinate. L-Aspartate 4-semialdehyde + Pyruvate <=> (2S,4S)-4-Hydroxy-2,3,4,5-tetrahydrodipicolinate + H2O (R10147, EC 4.3.3.7). Catalysed by 4-hydroxy-tetrahydrodipicolinate synthase: Rsph17029_2542, Rsph17029_3053, Rsph17029_3101.
3-Hydroxypimeloyl-CoA <=> 3-Oxopimeloyl-CoA. 3-Hydroxypimeloyl-CoA + NAD+ <=> 3-Oxopimeloyl-CoA + NADH + H+ (R05305, EC 1.1.1.35). Catalysed by 3-hydroxyacyl-CoA dehydrogenase / enoyl-CoA hydratase / 3-hydroxybutyryl-CoA epimerase: Rsph17029_0871; 3-hydroxyacyl-CoA dehydrogenase: Rsph17029_3178.
Xanthine <=> Urate. Xanthine + NAD+ + H2O <=> Urate + NADH + H+ (R02103, EC 1.17.1.4). Catalysed by xanthine dehydrogenase YagR molybdenum-binding subunit: Rsph17029_3945; xanthine dehydrogenase YagS FAD-binding subunit: Rsph17029_3944; xanthine dehydrogenase small subunit: Rsph17029_3237; xanthine dehydrogenase large subunit: Rsph17029_3238; xanthine dehydrogenase YagT iron-sulfur-binding subunit: Rsph17029_3943.
5-Hydroxyisourate <=> 5-Hydroxy-2-oxo-4-ureido-2,5-dihydro-1H-imidazole-5-carboxylate. 5-Hydroxyisourate + H2O <=> 5-Hydroxy-2-oxo-4-ureido-2,5-dihydro-1H-imidazole-5-carboxylate (R06601, EC 3.5.2.17). Catalysed by 5-hydroxyisourate hydrolase: Rsph17029_0207.
(S)-Allantoin <=> Allantoate. (S)-Allantoin + H2O <=> Allantoate (R02425, EC 3.5.2.5). Catalysed by allantoinase: Rsph17029_0206.
Urea <=> HCO3- + Ammonia. Urea + 2 H2O <=> HCO3- + 2 Ammonia (R13420, EC 3.5.1.5). Catalysed by urease subunit alpha: Rsph17029_1950; urease subunit beta: Rsph17029_1953; urease subunit gamma: Rsph17029_1954.
Ammonia <=> L-Glutamine. ATP + L-Glutamate + Ammonia <=> ADP + Orthophosphate + L-Glutamine (R00253, EC 6.3.1.2). Catalysed by glutamine synthetase: Rsph17029_0219, Rsph17029_0993, Rsph17029_1780, Rsph17029_2019, Rsph17029_2031.
(S)-Ureidoglycine <=> (S)-Ureidoglycolate. (S)-Ureidoglycine + H2O <=> (S)-Ureidoglycolate + Ammonia (R05554, EC 3.5.3.26). Catalysed by (S)-ureidoglycine aminohydrolase: Rsph17029_0205.
(S)-Allantoin <=> (R)(-)-Allantoin (R03925, EC 5.1.99.3). Catalysed by allantoin racemase: Rsph17029_4060.
Acrylic acid <=> Acrylamide. Acrylic acid + Ammonia <=> Acrylamide + H2O (R05551, EC 3.5.1.4). Catalysed by amidase: Rsph17029_1064, Rsph17029_3170.
3'-Phosphoadenylyl sulfate <=> Adenylyl sulfate. 3'-Phosphoadenylyl sulfate + H2O <=> Adenylyl sulfate + Orthophosphate (R00508, EC 3.1.3.7). Catalysed by 3'(2'), 5'-bisphosphate nucleotidase: Rsph17029_2822.
O-Succinyl-L-homoserine + Hydrogen sulfide <=> L-Homocysteine + Succinate (R01288, EC 2.5.1.-). Catalysed by O-succinylhomoserine sulfhydrylase: Rsph17029_0500.
Hydrogen sulfide <=> Polysulfide. n Hydrogen sulfide + n Quinone <=> Polysulfide + n Hydroquinone (R10152, EC 1.8.5.4). Catalysed by sulfide:quinone oxidoreductase: Rsph17029_3245.
Nitrogen <=> Ammonia. 16 ATP + Nitrogen + 8 Reduced ferredoxin + 8 H+ + 16 H2O <=> 16 Orthophosphate + 16 ADP + 8 Oxidized ferredoxin + 2 Ammonia + Hydrogen (R05185, EC 1.18.6.1). Catalysed by nitrogenase molybdenum-iron protein alpha chain: Rsph17029_2191; nitrogenase iron protein NifH: Rsph17029_2192; nitrogenase molybdenum-iron protein beta chain: Rsph17029_2190.
Thiosulfate <=> Sulfite. Thiosulfate + Cyanide ion <=> Sulfite + Thiocyanate (R01931, EC 2.8.1.1). Catalysed by thiosulfate/3-mercaptopyruvate sulfurtransferase: Rsph17029_1396, Rsph17029_2544.
Parapyruvate <=> Pyruvate. Parapyruvate <=> 2 Pyruvate (R00008, EC 4.1.3.17). Catalysed by 4-hydroxy-4-methyl-2-oxoglutarate aldolase: Rsph17029_3395, Rsph17029_3908.
D-Glucose 1-phosphate <=> UDP-glucose. UTP + D-Glucose 1-phosphate <=> Diphosphate + UDP-glucose (R00289, EC 2.7.7.9). Catalysed by UTP--glucose-1-phosphate uridylyltransferase: Rsph17029_1224, Rsph17029_2820.
UDP-glucose <=> UDP-glucuronate. UDP-glucose + H2O + 2 NAD+ <=> UDP-glucuronate + 2 NADH + 2 H+ (R00286, EC 1.1.1.22). Catalysed by UDPglucose 6-dehydrogenase: Rsph17029_2306.
4-Carboxy-4-hydroxy-2-oxoadipate <=> Pyruvate + Oxaloacetate. 4-Carboxy-4-hydroxy-2-oxoadipate <=> Oxaloacetate + Pyruvate (R00350, EC 4.1.3.17). Catalysed by 4-hydroxy-4-methyl-2-oxoglutarate aldolase: Rsph17029_3395, Rsph17029_3908.
O-Phospho-L-serine <=> L-Serine. O-Phospho-L-serine + H2O <=> L-Serine + Orthophosphate (R00582, EC 3.1.3.3). Catalysed by phosphoserine phosphatase: Rsph17029_0018.
(R)-Lactate <=> Pyruvate. (R)-Lactate + NAD+ <=> Pyruvate + NADH + H+ (R00704, EC 1.1.1.28). Catalysed by D-lactate dehydrogenase: Rsph17029_2061.
Ethanol <=> Acetaldehyde. Ethanol + NAD+ <=> Acetaldehyde + NADH + H+ (R00754, EC 1.1.1.1). Catalysed by alcohol dehydrogenase: Rsph17029_0472; S-(hydroxymethyl)glutathione dehydrogenase / alcohol dehydrogenase: Rsph17029_1234.
D-Fructose 1-phosphate <=> Glycerone phosphate. D-Fructose 1-phosphate <=> Glycerone phosphate + D-Glyceraldehyde (R02568, EC 4.1.2.13). Catalysed by fructose-bisphosphate aldolase, class II: Rsph17029_2942, Rsph17029_4003; fructose-bisphosphate aldolase, class I: Rsph17029_1151.
alpha-D-Glucose <=> beta-D-Glucose (R01602, EC 5.1.3.3). Catalysed by aldose 1-epimerase: Rsph17029_3254.
beta-D-Glucose <=> beta-D-Glucose 6-phosphate. ATP + beta-D-Glucose <=> ADP + beta-D-Glucose 6-phosphate (R01600, EC 2.7.1.2). Catalysed by glucokinase: Rsph17029_1521.
alpha-D-Glucose <=> alpha-D-Glucose 6-phosphate. ATP + alpha-D-Glucose <=> ADP + alpha-D-Glucose 6-phosphate (R01786, EC 2.7.1.2). Catalysed by glucokinase: Rsph17029_1521.
D-Glucose 1-phosphate <=> alpha-D-Glucose 6-phosphate (R00959, EC 5.4.2.2). Catalysed by phosphoglucomutase: Rsph17029_1529.
myo-Inositol <=> 2,4,6/3,5-Pentahydroxycyclohexanone. myo-Inositol + NAD+ <=> 2,4,6/3,5-Pentahydroxycyclohexanone + NADH + H+ (R01183, EC 1.1.1.18). Catalysed by myo-inositol 2-dehydrogenase / D-chiro-inositol 1-dehydrogenase: Rsph17029_3405, Rsph17029_4015.
2,4,6/3,5-Pentahydroxycyclohexanone <=> 3D-3,5/4-Trihydroxycyclohexane-1,2-dione. 2,4,6/3,5-Pentahydroxycyclohexanone <=> 3D-3,5/4-Trihydroxycyclohexane-1,2-dione + H2O (R02782, EC 4.2.1.44). Catalysed by inosose dehydratase: Rsph17029_4017.
3D-3,5/4-Trihydroxycyclohexane-1,2-dione <=> 5-Deoxy-D-glucuronate. 3D-3,5/4-Trihydroxycyclohexane-1,2-dione + H2O <=> 5-Deoxy-D-glucuronate (R08603, EC 3.7.1.22). Catalysed by 3D-(3,5/4)-trihydroxycyclohexane-1,2-dione acylhydrolase (decyclizing): Rsph17029_4016.
5-Deoxy-D-glucuronate <=> 2-Deoxy-5-keto-D-gluconic acid (R08503, EC 5.3.1.30). Catalysed by 5-deoxy-glucuronate isomerase: Rsph17029_4018.
2-Deoxy-5-keto-D-gluconic acid <=> 2-Deoxy-5-keto-D-gluconic acid 6-phosphate. 2-Deoxy-5-keto-D-gluconic acid + ATP <=> 2-Deoxy-5-keto-D-gluconic acid 6-phosphate + ADP (R05661, EC 2.7.1.92). Catalysed by 5-dehydro-2-deoxygluconokinase: Rsph17029_3547.
D-Glucuronate <=> D-Fructuronate (R01482, EC 5.3.1.12). Catalysed by glucuronate isomerase: Rsph17029_2139.
Pyridoxamine <=> Pyridoxal. Pyridoxamine + H2O + Oxygen <=> Pyridoxal + Ammonia + Hydrogen peroxide (R01710, EC 1.4.3.5). Catalysed by pyridoxamine 5'-phosphate oxidase: Rsph17029_1020.
Pyridoxine <=> Pyridoxal. Pyridoxine + Oxygen <=> Pyridoxal + Hydrogen peroxide (R01711, EC 1.4.3.5). Catalysed by pyridoxamine 5'-phosphate oxidase: Rsph17029_1020.
O-Phospho-L-homoserine <=> L-Threonine. O-Phospho-L-homoserine + H2O <=> L-Threonine + Orthophosphate (R01466, EC 4.2.3.1). Catalysed by threonine synthase: Rsph17029_0480.
L-Threonine <=> Glycine. L-Threonine <=> Glycine + Acetaldehyde (R00751, EC 4.1.2.48). Catalysed by threonine aldolase: Rsph17029_0097, Rsph17029_0977.
L-Homoserine <=> L-Aspartate 4-semialdehyde. L-Homoserine + NAD+ <=> L-Aspartate 4-semialdehyde + NADH + H+ (R01773, EC 1.1.1.3). Catalysed by homoserine dehydrogenase: Rsph17029_2057.
L-Homoserine <=> L-Aspartate 4-semialdehyde. L-Homoserine + NADP+ <=> L-Aspartate 4-semialdehyde + NADPH + H+ (R01775, EC 1.1.1.3). Catalysed by homoserine dehydrogenase: Rsph17029_2057.
L-Homoserine <=> O-Succinyl-L-homoserine. Succinyl-CoA + L-Homoserine <=> CoA + O-Succinyl-L-homoserine (R01777, EC 2.3.1.46). Catalysed by homoserine O-succinyltransferase/O-acetyltransferase: Rsph17029_1640.
2-Dehydro-3-deoxy-L-rhamnonate <=> 2,4-Diketo-3-deoxy-L-fuconate. 2-Dehydro-3-deoxy-L-rhamnonate + NAD+ <=> 2,4-Diketo-3-deoxy-L-fuconate + NADH + H+ (R11339, EC 1.1.1.401). Catalysed by 2-dehydro-3-deoxy-L-rhamnonate dehydrogenase (NAD+): Rsph17029_4152.
D-Mannonate <=> D-Fructuronate. D-Mannonate + NAD+ <=> D-Fructuronate + NADH + H+ (R02454, EC 1.1.1.57). Catalysed by fructuronate reductase: Rsph17029_2132, Rsph17029_3544.
Trimethylamine N-oxide <=> Trimethylamine. Trimethylamine + 2 Ferricytochrome c + H2O <=> Trimethylamine N-oxide + 2 Ferrocytochrome c + 2 H+ (R02560, EC 1.7.2.3). Catalysed by trimethylamine-N-oxide reductase (cytochrome c): Rsph17029_3775.
4-Hydroxyphenylacetate <=> 3,4-Dihydroxyphenylacetate. 4-Hydroxyphenylacetate + Oxygen + NADH + H+ <=> 3,4-Dihydroxyphenylacetate + NAD+ + H2O (R02698, EC 1.14.14.9). Catalysed by 4-hydroxyphenylacetate 3-monooxygenase: Rsph17029_3744.
N-Succinyl-LL-2,6-diaminoheptanedioate <=> LL-2,6-Diaminoheptanedioate. N-Succinyl-LL-2,6-diaminoheptanedioate + H2O <=> Succinate + LL-2,6-Diaminoheptanedioate (R02734, EC 3.5.1.18). Catalysed by succinyl-diaminopimelate desuccinylase: Rsph17029_0404, Rsph17029_2789, Rsph17029_3430.
LL-2,6-Diaminoheptanedioate <=> meso-2,6-Diaminoheptanedioate (R02735, EC 5.1.1.7). Catalysed by diaminopimelate epimerase: Rsph17029_2595.
meso-2,6-Diaminoheptanedioate <=> L-Lysine. meso-2,6-Diaminoheptanedioate <=> L-Lysine + CO2 (R00451, EC 4.1.1.20). Catalysed by diaminopimelate decarboxylase: Rsph17029_2384.
L-Fuculose 1-phosphate <=> (S)-Lactaldehyde + Glycerone phosphate. L-Fuculose 1-phosphate <=> Glycerone phosphate + (S)-Lactaldehyde (R02262, EC 4.1.2.17). Catalysed by L-fuculose-phosphate aldolase: Rsph17029_1025, Rsph17029_2128.
D-Fructose <=> D-Fructose 1-phosphate. Protein N(pi)-phospho-L-histidine + D-Fructose <=> Protein histidine + D-Fructose 1-phosphate (R03232, EC 2.7.1.202). Catalysed by fructose PTS system EIIBC or EIIC component: Rsph17029_0435.
2-Carboxy-2,5-dihydro-5-oxofuran-2-acetate <=> 2-Oxo-2,3-dihydrofuran-5-acetate. 2-Carboxy-2,5-dihydro-5-oxofuran-2-acetate <=> 2-Oxo-2,3-dihydrofuran-5-acetate + CO2 (R03470, EC 4.1.1.44). Catalysed by 4-carboxymuconolactone decarboxylase: Rsph17029_1186.
3-Hydroxy-3-(4-methylpent-3-en-1-yl)glutaryl-CoA <=> 7-Methyl-3-oxo-6-octenoyl-CoA. 3-Hydroxy-3-(4-methylpent-3-en-1-yl)glutaryl-CoA <=> 7-Methyl-3-oxo-6-octenoyl-CoA + Acetate (R08090, EC 4.1.3.4). Catalysed by hydroxymethylglutaryl-CoA lyase: Rsph17029_1172.
(2E)-5-Methylhexa-2,4-dienoyl-CoA <=> 3-Hydroxy-5-methylhex-4-enoyl-CoA. (2E)-5-Methylhexa-2,4-dienoyl-CoA + H2O <=> 3-Hydroxy-5-methylhex-4-enoyl-CoA (R08093, EC 4.2.1.17). Catalysed by 3-hydroxyacyl-CoA dehydrogenase / enoyl-CoA hydratase / 3-hydroxybutyryl-CoA epimerase: Rsph17029_0871.
3-Hydroxy-5-methylhex-4-enoyl-CoA <=> 5-Methyl-3-oxo-4-hexenoyl-CoA. 3-Hydroxy-5-methylhex-4-enoyl-CoA + NAD+ <=> 5-Methyl-3-oxo-4-hexenoyl-CoA + NADH + H+ (R08094, EC 1.1.1.35). Catalysed by 3-hydroxyacyl-CoA dehydrogenase / enoyl-CoA hydratase / 3-hydroxybutyryl-CoA epimerase: Rsph17029_0871.
O-Phospho-L-serine <=> 3-Phosphonooxypyruvate. O-Phospho-L-serine + 2-Oxoglutarate <=> 3-Phosphonooxypyruvate + L-Glutamate (R04173, EC 2.6.1.52). Catalysed by phosphoserine aminotransferase: Rsph17029_0019.
2,3,4,5-Tetrahydrodipicolinate <=> (2S,4S)-4-Hydroxy-2,3,4,5-tetrahydrodipicolinate. 2,3,4,5-Tetrahydrodipicolinate + NAD+ + H2O <=> (2S,4S)-4-Hydroxy-2,3,4,5-tetrahydrodipicolinate + NADH + H+ (R04198, EC 1.17.1.8). Catalysed by 4-hydroxy-tetrahydrodipicolinate reductase: Rsph17029_2767.
2,3,4,5-Tetrahydrodipicolinate <=> (2S,4S)-4-Hydroxy-2,3,4,5-tetrahydrodipicolinate. 2,3,4,5-Tetrahydrodipicolinate + NADP+ + H2O <=> (2S,4S)-4-Hydroxy-2,3,4,5-tetrahydrodipicolinate + NADPH + H+ (R04199, EC 1.17.1.8). Catalysed by 4-hydroxy-tetrahydrodipicolinate reductase: Rsph17029_2767.
2,3,4,5-Tetrahydrodipicolinate <=> N-Succinyl-2-L-amino-6-oxoheptanedioate. Succinyl-CoA + 2,3,4,5-Tetrahydrodipicolinate + H2O <=> CoA + N-Succinyl-2-L-amino-6-oxoheptanedioate (R04365, EC 2.3.1.117). Catalysed by 2,3,4,5-tetrahydropyridine-2,6-dicarboxylate N-succinyltransferase: Rsph17029_2792.
N-Succinyl-LL-2,6-diaminoheptanedioate <=> N-Succinyl-2-L-amino-6-oxoheptanedioate. N-Succinyl-LL-2,6-diaminoheptanedioate + 2-Oxoglutarate <=> N-Succinyl-2-L-amino-6-oxoheptanedioate + L-Glutamate (R04475, EC 2.6.1.17). Catalysed by acetylornithine/N-succinyldiaminopimelate aminotransferase: Rsph17029_0718.
3-Sulfocatechol <=> 2-Hydroxymuconate. 3-Sulfocatechol + Oxygen + H2O <=> 2-Hydroxymuconate + Sulfite (R07795, EC 1.13.11.2). Catalysed by catechol 2,3-dioxygenase: Rsph17029_3747; catechol 2,3-dioxygenase: Rsph17029_0892.
Chloroacetaldehyde <=> Chloroacetic acid. Chloroacetaldehyde + NAD+ + H2O <=> Chloroacetic acid + NADH + H+ (R05286, EC 1.2.1.3). Catalysed by aldehyde dehydrogenase (NAD+): Rsph17029_0157, Rsph17029_1032, Rsph17029_3472.
trans-3-Chloro-2-propene-1-ol <=> trans-3-Chloroallyl aldehyde. trans-3-Chloro-2-propene-1-ol + NAD+ <=> trans-3-Chloroallyl aldehyde + NADH + H+ (R05233, EC 1.1.1.1). Catalysed by alcohol dehydrogenase: Rsph17029_0472; S-(hydroxymethyl)glutathione dehydrogenase / alcohol dehydrogenase: Rsph17029_1234.
trans-3-Chloroallyl aldehyde <=> trans-3-Chloroacrylic acid. trans-3-Chloroallyl aldehyde + H2O <=> trans-3-Chloroacrylic acid + 2 H+ (R05237, EC 1.2.1.3). Catalysed by aldehyde dehydrogenase (NAD+): Rsph17029_0157, Rsph17029_1032, Rsph17029_3472.
cis-3-Chloro-2-propene-1-ol <=> cis-3-Chloroallyl aldehyde. cis-3-Chloro-2-propene-1-ol + NAD+ <=> cis-3-Chloroallyl aldehyde + NADH + H+ (R05234, EC 1.1.1.1). Catalysed by alcohol dehydrogenase: Rsph17029_0472; S-(hydroxymethyl)glutathione dehydrogenase / alcohol dehydrogenase: Rsph17029_1234.
cis-3-Chloroallyl aldehyde <=> cis-3-Chloroacrylic acid. cis-3-Chloroallyl aldehyde + H2O <=> cis-3-Chloroacrylic acid + 2 H+ (R05238, EC 1.2.1.3). Catalysed by aldehyde dehydrogenase (NAD+): Rsph17029_0157, Rsph17029_1032, Rsph17029_3472.
3-Vinylcatechol <=> 2-Hydroxy-6-oxoocta-2,4,7-trienoate. 3-Vinylcatechol + Oxygen <=> 2-Hydroxy-6-oxoocta-2,4,7-trienoate (R05404, EC 1.13.11.2). Catalysed by catechol 2,3-dioxygenase: Rsph17029_3747; catechol 2,3-dioxygenase: Rsph17029_0892.
Phenylpropanoate <=> cis-3-(Carboxy-ethyl)-3,5-cyclo-hexadiene-1,2-diol. Phenylpropanoate + Oxygen + NADH + H+ <=> cis-3-(Carboxy-ethyl)-3,5-cyclo-hexadiene-1,2-diol + NAD+ (R06782, EC 1.14.12.19). Catalysed by 3-phenylpropionate/trans-cinnamate dioxygenase ferredoxin reductase component: Rsph17029_2559.
4-Chlorocatechol <=> 5-Chloro-2-hydroxymuconic semialdehyde. 4-Chlorocatechol + Oxygen <=> 5-Chloro-2-hydroxymuconic semialdehyde (R05406, EC 1.13.11.2). Catalysed by catechol 2,3-dioxygenase: Rsph17029_3747; catechol 2,3-dioxygenase: Rsph17029_0892.
D-Mannonate <=> 2-Dehydro-3-deoxy-D-gluconate. D-Mannonate <=> 2-Dehydro-3-deoxy-D-gluconate + H2O (R05606, EC 4.2.1.8). Catalysed by mannonate dehydratase: Rsph17029_2429.
Ferulate <=> Feruloyl-CoA. Ferulate + CoA + ATP <=> Feruloyl-CoA + Products of ATP breakdown (R05744, EC 6.2.1.34). Catalysed by trans-feruloyl-CoA synthase: Rsph17029_3634.
1-Hydroxymethylnaphthalene <=> 1-Naphthaldehyde. 1-Hydroxymethylnaphthalene + NAD+ <=> 1-Naphthaldehyde + NADH + H+ (R06917, EC 1.1.1.1). Catalysed by alcohol dehydrogenase: Rsph17029_0472; S-(hydroxymethyl)glutathione dehydrogenase / alcohol dehydrogenase: Rsph17029_1234.
(2-Naphthyl)methanol <=> 2-Naphthaldehyde. (2-Naphthyl)methanol + NAD+ <=> 2-Naphthaldehyde + NADH + H+ (R06927, EC 1.1.1.1). Catalysed by alcohol dehydrogenase: Rsph17029_0472; S-(hydroxymethyl)glutathione dehydrogenase / alcohol dehydrogenase: Rsph17029_1234.
2-Phenylacetamide <=> Phenylacetic acid. 2-Phenylacetamide + H2O <=> Phenylacetic acid + Ammonia (R02540, EC 3.5.1.4). Catalysed by amidase: Rsph17029_1064, Rsph17029_3170.
Benzamide <=> Benzoate. Benzamide + H2O <=> Benzoate + Ammonia (R05590, EC 3.5.1.4). Catalysed by amidase: Rsph17029_1064, Rsph17029_3170.
Trinitrotoluene <=> 4-Hydroxylamino-2,6-dinitrotoluene. Trinitrotoluene + 2 NADPH + 2 H+ <=> 4-Hydroxylamino-2,6-dinitrotoluene + 2 NADP+ + H2O (R08014, EC 1.-.-.-). Catalysed by N-ethylmaleimide reductase: Rsph17029_1494.
2,4-Diamino-6-nitrotoluene <=> 2,4-Diamino-6-hydroxylaminotoluene (R08034, EC 1.12.99.6). Catalysed by hydrogenase large subunit: Rsph17029_2147; hydrogenase small subunit: Rsph17029_2146; uptake hydrogenase small subunit: Rsph17029_2143; uptake hydrogenase large subunit: Rsph17029_2144.
Trinitrotoluene <=> 4-Hydroxylamino-2,6-dinitrotoluene. Trinitrotoluene + 2 NADH + 2 H+ <=> 4-Hydroxylamino-2,6-dinitrotoluene + 2 NAD+ + H2O (R08017, EC 1.-.-.-). Catalysed by N-ethylmaleimide reductase: Rsph17029_1494.
Trinitrotoluene <=> 2-Hydroxylamino-4,6-dinitrotoluene. Trinitrotoluene + 2 NADH + 2 H+ <=> 2-Hydroxylamino-4,6-dinitrotoluene + 2 NAD+ + H2O (R08042, EC 1.-.-.-). Catalysed by N-ethylmaleimide reductase: Rsph17029_1494.
L-Fucose <=> L-Fucono-1,5-lactone. L-Fucose + NAD+ <=> L-Fucono-1,5-lactone + NADH + H+ (R08926, EC 1.1.1.122). Catalysed by D-threo-aldose 1-dehydrogenase: Rsph17029_1995.
2-Dehydro-3-deoxy-L-fuconate <=> 2,4-Diketo-3-deoxy-L-fuconate. 2-Dehydro-3-deoxy-L-fuconate + NAD+ <=> 2,4-Diketo-3-deoxy-L-fuconate + NADH + H+ (R10690, EC 1.1.1.434). Catalysed by 2-dehydro-3-deoxy-L-fuconate 4-dehydrogenase: Rsph17029_1808, Rsph17029_4150.
1D-chiro-Inositol <=> 1-Keto-D-chiro-inositol. 1D-chiro-Inositol + NAD+ <=> 1-Keto-D-chiro-inositol + NADH + H+ (R09951, EC 1.1.1.369). Catalysed by myo-inositol 2-dehydrogenase / D-chiro-inositol 1-dehydrogenase: Rsph17029_3405, Rsph17029_4015.

[Other genes on the map]
Rsph17029_2134: 4-deoxy-L-threo-5-hexosulose-uronate ketol-isomerase [K01815; EC 5.3.1.17]
Rsph17029_3773: trimethylamine-N-oxide reductase c-type cytochrome TorC [K03532]
Rsph17029_3774: cytoplasmic chaperone TorD family protein [K03533]
Rsph17029_1996: ferredoxin [K04755]
Rsph17029_2135: Cupin 2, conserved barrel domain protein [K26933; EC 4.2.99.25]

[Modules complete in this genome]
Pentose phosphate pathway, non-oxidative phase, fructose-6P => ribose-5P (M00007)
Entner-Doudoroff pathway, glucose-6P => glyceraldehyde-3P + pyruvate (M00008)
Ethylmalonyl pathway (M00373)
Phosphate acetyltransferase-acetate kinase pathway, acetyl-CoA => acetate (M00579)
Reductive pentose phosphate cycle (Calvin cycle) (M00165)
CAM (Crassulacean acid metabolism), light (M00169)
Nitrogen fixation, nitrogen => ammonia (M00175)

[Related pathways]
Glycolysis / Gluconeogenesis; Citrate cycle (TCA cycle); Pentose phosphate pathway; Pentose and glucuronate interconversions; Fructose and mannose metabolism; Ascorbate and aldarate metabolism; Purine metabolism; Glycine, serine and threonine metabolism; Lysine biosynthesis; Lysine degradation; Tyrosine metabolism; Phenylalanine metabolism; Benzoate degradation; Inositol phosphate metabolism; Pyruvate metabolism; Xylene degradation; Chloroalkane and chloroalkene degradation; Naphthalene degradation; Aminobenzoate degradation; Glyoxylate and dicarboxylate metabolism; Nitrotoluene degradation; Styrene degradation; Methane metabolism; Carbon fixation by Calvin cycle; Other carbon fixation pathways; Vitamin B6 metabolism; Nicotinate and nicotinamide metabolism; Pinene, camphor and geraniol degradation; Nitrogen metabolism; Sulfur metabolism; Caprolactam degradation
